One subsystem of AGORA2 Enterococcus faecium E1861, a genome-scale metabolic model of Enterococcus faecium E1861, version 2.01: 11 reactions and 12 genes.

reaction | equation | compartment | EC | gene rule | PMID
L-arabinitol:NADP oxidoreductase | L-arabinitol + NADP+ <-> L-arabinose + H+ + NADPH | cytosol | 1.1.1.21 | OK5_RS06605 | -
L-arabinose isomerase | L-arabinose <-> L-Ribulose | cytosol | 5.3.1.4 | OK5_RS15545 | -
glucuronate isomerase (D-glucuronate) | D-glucuronate <-> D-Fructuronate | cytosol | 5.3.1.12 | OK5_RS19285 | -
Mannonate oxidoreductase | D-Mannonate + NAD+ <-> D-Fructuronate + H+ + NADH | cytosol | 1.1.1.57 | OK5_RS08365 or OK5_RS19740 | -
glucuronate isomerase (D-galacturonate) | D-Galacturonate <-> D-Tagaturonate | cytosol | 5.3.1.12 | OK5_RS19285 | -
tagaturonate reductase | D-Altronate + NAD+ <-> H+ + NADH + D-Tagaturonate | cytosol | 1.1.1.58 | OK5_RS19275 | -
D-mannonate hydrolyase | D-Mannonate -> 2-Dehydro-3-deoxy-D-gluconate + H2O | cytosol | 4.2.1.8 | OK5_RS08360 | -
2-dehydro-3-deoxygluconokinase | 2-Dehydro-3-deoxy-D-gluconate + ATP -> 2-Dehydro-3-deoxy-D-gluconate 6-phosphate + ADP + H+ | cytosol | 2.7.1.178, 2.7.1.45 | OK5_RS13615 | -
L-ribulose-5-phosphate 3-epimerase | L-Ribulose 5-phosphate <-> L-Xylulose 5-phosphate | cytosol | 5.1.3.22, 5.-.-.- | 1138914.3.1884_38.peg or 1138914.3.2566_38.peg | -
L-ribulose-phosphate 4-epimerase | L-Ribulose 5-phosphate <-> D-xylulose 5-phosphate(2-) | cytosol | 5.1.3.4 | OK5_RS15540 | -
Rhamnulokinase | ATP + L-xylulose <-> ADP + H+ + L-Xylulose 1-phosphate | cytosol | 2.7.1.5 | OK5_RS13650 | -

Genes: OK5_RS06605, OK5_RS15545, OK5_RS13615, OK5_RS19285, OK5_RS08365, OK5_RS19740, OK5_RS08360, 1138914.3.1884_38.peg, 1138914.3.2566_38.peg, OK5_RS15540, OK5_RS13650, OK5_RS19275

Subsystem: Pentose and glucuronate interconversions